universal_model_io (krotlkpt/D_glgC_FBA): Tryptophan metabolism
Organism: an organism or community that the file does not name
74 reactions.
The model file names no subsystems; reactions are grouped by the subsystem or pathway that their identifiers have in BiGG, VMH, KEGG or MetaCyc, so a group may be only a fragment of its pathway.

1. Aldehyde dehydrogenase  indole 3 acetaldehyde  NAD   mitochondrial, EC 1.2.1.3
   H2O + Indole 3 acetaldehyde C10H9NO + NAD+ -> 2 H+ + Indole 3 acetate C10H8NO2 + NADH  (mitochondrion)

2. 5-Hydroxykynurenamine decarboxy-lyase, EC 4.1.1.28
   5-Hydroxykynurenine + H+ -> 5-Hydroxykynurenamine + CO2  (cytosol)

3. 5-Hydroxykynurenamine:oxygen oxidoreductase(deaminating)(flavin-containing), EC 1.4.3.4
   5-Hydroxykynurenamine + O2 -> 4,6-Dihydroxyquinoline + Hydrogen peroxide + Ammonium  (cytosol)

4. Glutaryl-CoA dehydrogenase (mitochondria), EC 1.3.8.6, 1.3.99.7
   FAD + Glutaryl-CoA mitochondria + H+ -> Crotonoyl-CoA + CO2 + FADH2  (mitochondrion)

5. L-Tryptophan decarboxy-lyase, EC 4.1.1.28
   H+ + L-Tryptophan -> CO2 + Tryptamine cytosol  (cytosol)

6. Tryptamine:oxygen oxidoreductase(deaminating)(flavin-containing), EC 1.4.3.21, 1.4.3.22, 1.4.3.4
   H2O + O2 + Tryptamine cytosol -> Hydrogen peroxide + Indole 3 acetaldehyde C10H9NO + Ammonium  (cytosol)

7. Aldehyde dehydrogenase (indole-3-acetaldehyde, NAD), EC 1.2.1.3
   H2O + Indole 3 acetaldehyde C10H9NO + NAD+ -> 2 H+ + Indole 3 acetate C10H8NO2 + NADH  (cytosol)

8. RE2133, EC 2.1.1.278
   S-Adenosyl-L-methionine + Indole 3 acetate C10H8NO2 -> Methyl indole-3-acetate + S-Adenosyl-L-homocysteine  (cytosol)

9. RE2128
   Formaldehyde + Tryptamine cytosol -> 1,2,3,4-tetrahydro-beta-carboline + H2O  (cytosol)

10. L-Tryptophan,tetrahydrobiopterin:oxygen oxidoreductase (5-hydroxylating)
   O2 + Tetrahydrobiopterin + L-Tryptophan -> 5-Hydroxy-L-tryptophan + Tetrahydrobiopterin-4a-carbinolamine  (cytosol)

11. 5-Hydroxy-L-tryptophan decarboxy-lyase, EC 4.1.1.28
   5-Hydroxy-L-tryptophan + H+ -> CO2 + Serotonin  (cytosol)

12. 5-Hydroxytryptamine:oxygen oxidoreductase(deaminating)(flavin-containing), EC 1.4.3.21, 1.4.3.22, 1.4.3.4
   H2O + O2 + Serotonin -> 5-Hydroxyindoleacetaldehyde + Hydrogen peroxide + Ammonium  (cytosol)

13. 5-Hydroxyindoleacetaldehyde:oxygen oxidoreductase, EC 1.2.3.1
   5-Hydroxyindoleacetaldehyde + H2O + O2 -> 5-Hydroxyindoleacetate + Hydrogen peroxide + H+  (cytosol)

14. S-Adenosyl-L-methionine:N-acetylserotonin O-methyltransferase, EC 2.1.1.4
   5-Hydroxyindoleacetate + S-Adenosyl-L-methionine -> 5-Methoxyindoleacetate + S-Adenosyl-L-homocysteine + H+  (cytosol)

15. 5-Hydroxyindoleacetaldehyde:NAD+ oxidoreductase, EC 1.2.1.3
   5-Hydroxyindoleacetaldehyde + H2O + NAD+ -> 5-Hydroxyindoleacetate + 2 H+ + NADH  (cytosol)

16. Acetyl-CoA:aralkylamine N-acetyltransferase, EC 2.3.1.87
   Acetyl-CoA + Serotonin -> N-Acetylserotonin + CoA + H+  (cytosol)

17. S-Adenosyl-L-homocysteine:N-acetylserotonin O-methyltransferase, EC 2.1.1.4
   N-Acetylserotonin + S-Adenosyl-L-methionine -> S-Adenosyl-L-homocysteine + H+ + Melatn c  (cytosol)

18. Melatonin:NADP oxidoreductase
   H+ + Melatn c + NADPH + O2 -> 6hoxmelatn c + H2O + NADP+  (cytosol)

19. Melatonin:oxygen 2,3-dioxygenase (indole-decyclizing), EC 1.13.11.52
   Melatn c + O2 -> Formyl-N-acetyl-5-methoxykynurenamine  (cytosol)

20. RE2440
   2 Formyl-N-acetyl-5-methoxykynurenamine + Hydrogen peroxide -> 2 N-acetyl-5-methoxykynuramine + CO2 + Formate + H+  (cytosol)

21. RE2426
   H2O + Melatn c -> 6hoxmelatn c + 2 H+  (cytosol)

22. RE2439
   4 H+ + 3 Melatn c + 4 Superoxide anion -> 3 Formyl-N-acetyl-5-methoxykynurenamine + 2 H2O  (cytosol)

23. S-Adenosyl-L-methionine:amine N-methyltransferase (srtn), EC 2.1.1.49
   S-Adenosyl-L-methionine + Serotonin -> S-Adenosyl-L-homocysteine + H+ + N-Methylserotonin  (cytosol)

24. RE2129
   Formaldehyde + Serotonin -> 6-hydroxy-1,2,3,4-tetrahydro-beta-carboline + H2O  (cytosol)

25. 5-Hydroxytryptamine:oxygen 2,3-dioxygenase (indole-decyclizing), EC 1.13.11.52
   O2 + Serotonin -> Formyl-5-hydroxykynurenamine  (cytosol)

26. 5-Hydroxy-L-tryptophan:oxygen 2,3-dioxygenase (indole-decyclizing), EC 1.13.11.52
   5-Hydroxy-L-tryptophan + O2 -> 5-Hydroxy-N-formylkynurenine  (cytosol)

27. 3-Hydroxy-L-kynurenine:2-oxoglutarate aminotransferase, EC 2.6.1.7
   2-Oxoglutarate + 3 Hydroxy L kynurenine C10H12N2O4 -> 4-(2-Amino-3-hydroxyphenyl)-2,4-dioxobutanoate + L-Glutamate  (mitochondrion)

28. Spontaneous reaction
   4-(2-Amino-3-hydroxyphenyl)-2,4-dioxobutanoate -> Xanthurenic acid + H2O  (mitochondrion)

29. L-Kynurenine:2-oxoglutarate aminotransferase, mitochondrial, EC 2.6.1.7
   L Kynurenine C10H12N2O3 + 2-Oxoglutarate -> 4-(2-Aminophenyl)-2,4-dioxobutanoate + L-Glutamate  (mitochondrion)

30. 4-(2-Aminophenyl)-2,4-dioxobutanoate dehydratase (mitochondrial)
   4-(2-Aminophenyl)-2,4-dioxobutanoate -> H2O + 4-Hydroxy-2-quinolinecarboxylic acid  (mitochondrion)

31. Alcohol Dehydrogenase
   5-hydroxytryptophol + NADP+ -> 5-Hydroxyindoleacetaldehyde + H+ + NADPH  (cytosol)

32. RE1711, EC 1.1.1.1
   5-hydroxytryptophol + NAD+ -> 5-Hydroxyindoleacetaldehyde + H+ + NADH  (cytosol)

33. RE2442
   3-hydroxykynurenine-O-beta-D-glucoside + H+ + NADH -> 4-(2-amino-3-hydroxyphenyl)-4-oxobutanoic acid O-glucoside + NAD+ + Ammonium  (cytosol)

34. RE2443
   3-hydroxykynurenine-O-beta-D-glucoside + Reduced glutathione -> Glutathionyl-3-hydroxykynurenine glucoside + H2O  (cytosol)

35. RE2476
   D-Mannose + L-Tryptophan -> 1-(1,2,3,4,5-pentahydroxypent-1-yl)-1,2,3,4-tetrahydro-beta-carboline-3-carboxylate + H2O  (cytosol)

36. L-Tryptophan oxidase, EC 1.4.3.2
   H2O + O2 + L-Tryptophan -> Hydrogen peroxide + Indolepyruvate C11H8NO3 + Ammonium  (cytosol)

37. Glutaryl Coenzyme A: (Acceptor) 2, 3-Oxidoreductase (Decarboxylating)
   Glutaryl-CoA mitochondria + H+ + Ubiquinone-10 -> Crotonoyl-CoA + CO2 + Ubiquinol-10  (mitochondrion)

38. Acetyl CoA C acetyltransferase  mitochondrial, EC 2.3.1.9
   2 Acetyl-CoA -> Acetoacetyl-CoA + CoA  (mitochondrion)

39. 3-Hydroxybutanoyl-CoA:NAD+ oxidoreductase, mitochondria, EC 1.1.1.35
   Acetoacetyl-CoA + H+ + NADH -> (S)-3-Hydroxybutanoyl-CoA + NAD+  (mitochondrion)

40. 3-Hydroxybutanoyl-CoA hydro-lyase, mitochondria, EC 4.2.1.150, 4.2.1.17, 4.2.1.55
   (S)-3-Hydroxybutanoyl-CoA -> Crotonoyl-CoA + H2O  (mitochondrion)

41. L Tryptophanoxygen 2 3 oxidoreductase  decyclizing, EC 1.13.11.11, 1.13.11.52
   O2 + L-Tryptophan -> L Formylkynurenine C11H12N2O4  (cytosol)

42. N Formyl L kynurenine amidohydrolase, EC 3.5.1.9
   L Formylkynurenine C11H12N2O4 + H2O -> L Kynurenine C10H12N2O3 + Formate + H+  (cytosol)

43. Kynureninase, EC 3.7.1.3
   L Kynurenine C10H12N2O3 + H2O -> L-Alanine + Anthranilate + H+  (cytosol)

44. Kynurenine 3 monooxygenase, EC 1.14.13.9
   L Kynurenine C10H12N2O3 + H+ + NADPH + O2 -> H2O + 3 Hydroxy L kynurenine C10H12N2O4 + NADP+  (cytosol)

45. 3-Hydroxy-L-kynurenine:2-oxoglutarate aminotransferase, EC 2.6.1.7
   2-Oxoglutarate + 3 Hydroxy L kynurenine C10H12N2O4 -> 4-(2-Amino-3-hydroxyphenyl)-2,4-dioxobutanoate + L-Glutamate  (cytosol)

46. Spontaneous reaction
   4-(2-Amino-3-hydroxyphenyl)-2,4-dioxobutanoate -> Xanthurenic acid + H2O  (cytosol)

47. RE2594
   Xanthurenic acid -> Oxoxanthurenate; 8-Hydroxy-4-oxo-3,4-dihydro-2-quinolinecarboxylate + H+  (cytosol)

48. Kynurenine-Oxoglutarate Transaminase
   2-Oxoglutarate + 3 Hydroxy L kynurenine C10H12N2O4 -> Xanthurenic acid + L-Glutamate + H2O  (cytosol)

49. 3 Hydroxy L kynurenine hydrolase, EC 3.7.1.3
   H2O + 3 Hydroxy L kynurenine C10H12N2O4 -> 3 Hydroxyanthranilate C7H7NO3 + L-Alanine  (cytosol)

50. 3 hydroxyanthranilate 3 4 dioxygenase, EC 1.13.11.6
   3 Hydroxyanthranilate C7H7NO3 + O2 -> 2 Amino 3 carboxymuconate semialdehyde C7H6NO5 + H+  (cytosol)

51. Quinolinate Synthase  Eukaryotic
   2 Amino 3 carboxymuconate semialdehyde C7H6NO5 -> H2O + H+ + Quinolinate  (cytosol)

52. Picolinic acid decarboxylase, EC 4.1.1.45
   2 Amino 3 carboxymuconate semialdehyde C7H6NO5 + H+ -> 2-Aminomuconate 6-semialdehyde + CO2  (cytosol)

53. Aminomuconate-semialdehyde dehydrogenase, EC 1.2.1.32
   2-Aminomuconate 6-semialdehyde + H2O + NAD+ -> 2-Aminomuconate + 2 H+ + NADH  (cytosol)

54. 2-aminomuconate reductase, EC 1.5.1.-
   2-Aminomuconate + H2O + H+ + NADPH -> 2 Oxoadipate C6H6O5 + NADP+ + Ammonium  (cytosol)

55. 2-oxoadipate shuttle (cytosol/mitochondria)
   2 Oxoadipate C6H6O5 [cytosol] + 2-Oxoglutarate [mitochondrion] -> 2 Oxoadipate C6H6O5 [mitochondrion] + 2-Oxoglutarate [cytosol]

56. L-Kynurenine:2-oxoglutarate aminotransferase, EC 2.6.1.7
   L Kynurenine C10H12N2O3 + 2-Oxoglutarate -> 4-(2-Aminophenyl)-2,4-dioxobutanoate + L-Glutamate  (cytosol)

57. 4-(2-Aminophenyl)-2,4-dioxobutanoate dehydratase
   4-(2-Aminophenyl)-2,4-dioxobutanoate -> H2O + 4-Hydroxy-2-quinolinecarboxylic acid  (cytosol)

58. Kynurenine-Oxoglutarate Transaminase
   L Kynurenine C10H12N2O3 + 2-Oxoglutarate -> L-Glutamate + H2O + 4-Hydroxy-2-quinolinecarboxylic acid  (cytosol)

59. Tryptophan transaminase, EC 2.6.1.27
   2-Oxoglutarate + L-Tryptophan -> L-Glutamate + Indolepyruvate C11H8NO3  (cytosol)

60. RE2596
   3-hydroxykynurenine-O-beta-D-glucoside + 2-Oxoglutarate -> Xanthurenate-8-O-beta-D-glucoside + L-Glutamate + H2O  (cytosol)

61. ODH2E
   2 Oxoadipate C6H6O5 + CoA + NAD+ -> CO2 + Glutaryl-CoA mitochondria + NADH  (cytosol)

62. RE0549
   2-Aminomuconate 6-semialdehyde -> Picolinic acid; pyridine-2-carboxylic acid + H2O + H+  (cytosol)

63. CTLSE
   2 3 Hydroxyanthranilate C7H7NO3 + 2 O2 -> Cinnavalinante + 2 Hydrogen peroxide  (cytosol)

64. 3-Hydroxykynurenamine decarboxy-lyase, EC 4.1.1.-
   3 Hydroxy L kynurenine C10H12N2O4 + H+ -> 3-Hydroxykynurenamine + CO2  (cytosol)

65. 3-Hydroxykynurenamine:oxygen oxidoreductase(deaminating)(flavin-containing), EC 1.4.3.4
   3-Hydroxykynurenamine + O2 -> 4,8-Dihydroxyquinoline + Hydrogen peroxide + Ammonium  (cytosol)

66. L-Formylkynurenine hydrolase, EC 3.7.1.3
   L Formylkynurenine C11H12N2O4 + H2O -> L-Alanine + H+ + N-Formylanthranilate  (cytosol)

67. N-Formylanthranilate amidohydrolase Tryptophan metabolism EC:3.5.1.9
   H2O + N-Formylanthranilate -> Anthranilate + Formate + H+  (cytosol)

68. 5-Hydroxyindoleacetaldehyde:NAD+ oxidoreductase (mito), EC 1.2.1.3
   5-Hydroxyindoleacetaldehyde + H2O + NAD+ -> 5-Hydroxyindoleacetate + 2 H+ + NADH  (mitochondrion)

69. (S)-3-Hydroxybutanoyl-CoA:NAD oxidoreductase, EC 1.1.1.35
   Acetoacetyl-CoA + H+ + NADH -> (S)-3-Hydroxybutanoyl-CoA + NAD+  (peroxisome)

70. (S)-3-Hydroxybutanoyl-CoA hydro-lyase, EC 4.2.1.150, 4.2.1.17, 4.2.1.55
   (S)-3-Hydroxybutanoyl-CoA -> Crotonoyl-CoA + H2O  (peroxisome)

71. RE2443
   3-hydroxykynurenine-O-beta-D-glucoside + Reduced glutathione -> Glutathionyl-3-hydroxykynurenine glucoside + H2O  (mitochondrion)

72. RE2477
   Beta-carboline + S-Adenosyl-L-methionine -> Harman + S-Adenosyl-L-homocysteine + H+  (cytosol)

73. Catechol O-Methyltransferase
   5-hydroxytryptophol + S-Adenosyl-L-methionine -> 5-methoxytryptophol + S-Adenosyl-L-homocysteine + H+  (cytosol)

74. MTFF
   5-Methyltetrahydrofolate + 3-(2-Aminoethyl)-1H-indol-5-ol -> 5-Formyltetrahydrofolate + H2O + 5-MeOT  (cytosol)